TBepi4208 (celawson87/reverseEcology): Histidine metabolism
Organism: an organism or community that the file does not name
11 reactions and 13 genes.
The model file names no subsystems; reactions are grouped by the subsystem or pathway that their identifiers have in BiGG, VMH, KEGG or MetaCyc, so a group may be only a fragment of its pathway.

1. L-Histidinol-phosphate phosphohydrolase, EC 3.1.3.15
   H2O + L-histidinol-phosphate -> Phosphate + H+ + L-Histidinol  (cytosol)
   Genes: TBepi4208_CDS_850

2. L-Histidinol:NAD+ oxidoreductase, EC 1.1.1.23
   NAD + L-Histidinol <-> NADH + H+ + L-Histidinal  (cytosol)
   Genes: TBepi4208_CDS_506

3. L-Histidinal:NAD+ oxidoreductase, EC 1.1.1.23
   H2O + NAD + L-Histidinal -> NADH + 2 H+ + L-Histidine  (cytosol)
   Genes: TBepi4208_CDS_506

4. Imidazole acetaldehyde:NAD+ oxidoreductase, EC 1.2.1.3
   H2O + NAD + Imidazole acetaldehyde -> NADH + 2 H+ + 4-Imidazoleacetate  (cytosol)
   Genes: TBepi4208_CDS_744 or TBepi4208_CDS_279 or TBepi4208_CDS_745 or TBepi4208_CDS_42

5. 5-Amino-2-oxopentanoate:2-oxoglutarate aminotransferase, EC 2.6.1.9
   2-Oxoglutarate + L-histidinol-phosphate <-> L-Glutamate + imidazole acetol-phosphate  (cytosol)
   Genes: TBepi4208_CDS_507 and unknown gene

6. 1-(5-Phospho-D-ribosyl)-ATP:pyrophosphate phosphoribosyl-transferase, EC 2.4.2.17
   ATP + PRPP -> PPi + Phosphoribosyl-ATP  (cytosol)
   Genes: TBepi4208_CDS_64

7. Phosphoribosyl-ATP pyrophosphohydrolase, EC 3.6.1.31
   H2O + Phosphoribosyl-ATP -> PPi + Phosphoribosyl-AMP  (cytosol)
   Genes: TBepi4208_CDS_63 and unknown gene

8. 1-(5-phospho-D-ribosyl)-AMP 1,6-hydrolase, EC 3.5.4.19
   H2O + Phosphoribosyl-AMP <-> phosphoribosylformiminoaicar-phosphate  (cytosol)
   Genes: TBepi4208_CDS_63 and unknown gene

9. N-(5'-Phospho-D-ribosylformimino)-5-amino-1-, EC 5.3.1.16
   phosphoribosylformiminoaicar-phosphate <-> phosphoribulosylformimino-AICAR-phosphate  (cytosol)
   Genes: TBepi4208_CDS_510

10. Imidazole-glycerol-3-phosphate synthase, EC 2.4.2.-, 4.1.3.-, 4.3.2.10
   L-Glutamine + phosphoribulosylformimino-AICAR-phosphate -> L-Glutamate + H+ + D-erythro-imidazol-glycerol-phosphate + AICAR  (cytosol)
   Genes: TBepi4208_CDS_511 and TBepi4208_CDS_509

11. D-erythro-1-(Imidazol-4-yl)glycerol 3-phosphate hydro-lyase, EC 4.2.1.19
   D-erythro-imidazol-glycerol-phosphate -> H2O + imidazole acetol-phosphate  (cytosol)
   Genes: TBepi4208_CDS_508

Genes: TBepi4208_CDS_850, TBepi4208_CDS_744, TBepi4208_CDS_279, TBepi4208_CDS_745, TBepi4208_CDS_42, TBepi4208_CDS_63, TBepi4208_CDS_510, TBepi4208_CDS_507, TBepi4208_CDS_506, TBepi4208_CDS_508, TBepi4208_CDS_64, TBepi4208_CDS_511, TBepi4208_CDS_509